Reactions with no subsystem in Saccharomyces cerevisiae S288C (part 43 of 128)
Subsystem of modelSCE_Inulinase (edkerk/pcSecYeastSpecies), a genome-scale metabolic model of Saccharomyces cerevisiae S288C. It holds 21267 reactions and 874 genes.

- 6 GDP-alpha-D-mannose + YNR060W_M8_GNG_G3 → 6 GDP + YNR060W_M8_GNG_G4 in the Golgi. YNR060W M8 GLNG Golgi N linked glycosylation II sec Mnn1p Mnn2p Mnn5p complex, no gene assigned.
- YNR060W_M8_GNG_G4 → YNR060W_M8_GNG_G4_mature in the Golgi. YNR060W_M8_GNG_G4 Mature, no gene assigned.
- YNR067C_misfolding → YNR067C_subunit in the cytoplasm. YNR067C_degradation_misfolding_c, no gene assigned.
- 1431 H2O + 1431 ATP + YNR067C_subunit → 1431 H+ + 1431 phosphate + 50 L-glutamate + 22 L-methionine + 66 L-alanine + 43 L-glutamine + 1431 ADP + 55 L-aspartate + 60 L-glycine + 16 L-arginine + 66 L-asparagine + 196 L-serine + L-cysteine + 14 L-histidine + 68 L-isoleucine + 41 L-proline + 108 L-threonine + 13 L-tryptophan + 60 L-tyrosine + 86 L-leucine + 31 L-lysine + 38 L-phenylalanine + 68 L-valine in the cytoplasm. r_YNR067C_subunit_degradation, no gene assigned.
- 10 GDP-alpha-D-mannose + YNR067C_M8 → 10 GDP + YNR067C_M8_GNG_G1 in the Golgi. YNR067C M8 GLNG Golgi N linked glycosylation I sec Och1p complex, no gene assigned.
- 90 GDP-alpha-D-mannose + YNR067C_M8_GNG_G1 → 90 GDP + YNR067C_M8_GNG_G2 in the Golgi. YNR067C M8 GLNG Golgi N linked glycosylation II sec MPOLI complex, no gene assigned.
- 300 GDP-alpha-D-mannose + YNR067C_M8_GNG_G2 → 300 GDP + YNR067C_M8_GNG_G3 in the Golgi. YNR067C M8 GLNG Golgi N linked glycosylation III sec MPoLII complex, no gene assigned.
- 10 GDP-alpha-D-mannose + YNR067C_M8_GNG_G3 → 10 GDP + YNR067C_M8_GNG_G4 in the Golgi. YNR067C M8 GLNG Golgi N linked glycosylation II sec Mnn1p Mnn2p Mnn5p complex, no gene assigned.
- YNR067C_M8_GNG_G4 → YNR067C_M8_GNG_G4_mature in the Golgi. YNR067C_M8_GNG_G4 Mature, no gene assigned.
- 14 H2O + 14 ATP + YNR072W → 14 H+ + 14 phosphate + 14 ADP + YNR072W_misf in the endoplasmic reticulum. YNR072W ERAD misfold sec Kar2p complex, no gene assigned.
- YNR072W_misf → YNR072W_misf_G1 in the endoplasmic reticulum. YNR072W_ERAD2B, no gene assigned.
- YNR072W_misf_G1 → YNR072W_misf_G2 in the endoplasmic reticulum. YNR072W_ER no real function3, no gene assigned.
- YNR072W_misf_G2 → YNR072W_misf_G3 in the endoplasmic reticulum. YNR072W_ER no real function4, no gene assigned.
- YNR072W_misf_G3 → YNR072W_misf_G4 in the endoplasmic reticulum. YNR072W_GPImisfoldII, no gene assigned.
- YNR072W_misf_G4 → YNR072W_misf_G5 in the endoplasmic reticulum. YNR072W_Survaliancecplx formation of misfoled protein_Yos9p_Hrd3p_Hrd1p_Usa1p_Der1p, no gene assigned.
- YNR072W_misf → YNR072W_misf2 in the endoplasmic reticulum. YNR072W_cycle_accumulation, no gene assigned.
- 140 H2O + 140 ATP + YNR072W_misf2 → 140 H+ + 140 phosphate + 140 ADP + YNR072W_misfolding_acc in the endoplasmic reticulum. YNR072W cycle accumulation sec acc kar2p complex, no gene assigned.
- YNR072W_misf_G6 → YNR072W_misfolding in the cytoplasm. YNR072W ERAD sec Dsk2p Rad23p Uba1p complex, no gene assigned.
- YNR072W_misfolding → YNR072W_subunit in the cytoplasm. YNR072W_degradation_misfolding_c, no gene assigned.
- 733 H2O + 733 ATP + YNR072W_subunit → 733 H+ + 733 phosphate + 28 L-glutamate + 17 L-methionine + 34 L-alanine + 14 L-glutamine + 733 ADP + 21 L-aspartate + 54 L-glycine + 19 L-arginine + 16 L-asparagine + 41 L-serine + 14 L-cysteine + 6 L-histidine + 48 L-isoleucine + 24 L-proline + 27 L-threonine + 13 L-tryptophan + 25 L-tyrosine + 53 L-leucine + 29 L-lysine + 40 L-phenylalanine + 42 L-valine in the cytoplasm. r_YNR072W_subunit_degradation, no gene assigned.
- H2O + GTP + YNR072W → H+ + phosphate + GDP + YNR072W_COP_coated in the endoplasmic reticulum. YNR072W_COPII_TransM_ERGL1B_sec_Sec12p_Sar1p_Sec23p_Sec24p_Bet1p_Bos1p_complex Pre budding complex forming for soluble proteins, no gene assigned.
- YNR072W → YNR072W_mature in the Golgi. YNR072W Mature, no gene assigned.
- 6-O-2-O-((2-aminoethyl)phosphoryl)-alpha-D-mannosyl-(1-2)-{alpha-D-mannosyl-2-O-((2-aminoethyl)phosphoryl)-(1-2)-alpha-D-mannosyl-(1-6)-2-O-((2-aminoethyl)phosphoryl)-alpha-D-mannosyl-(1-4)-alpha-D-glucosaminyl}-O-acyl-1-phosphatidyl-1D-myo-inositol + YOL011W → H2O + YOL011W_GPI_G1 in the endoplasmic reticulum. YOL011W_GPI_the luminal part of the protein is attached to a GPI anchor via a phosphoethanolaminethe luminal part of the protein is attached to a GPI anchor via a phosphoethanolamine_GPIR_complex, no gene assigned.
- H2O + YOL011W_GPI_G2 → oleate + YOL011W_GPI_G3 in the endoplasmic reticulum. YOL011W_GPI_removal of the unsaturated acyl chain at the sn-2 position of diacylglycerol to form lyso-GPI_Per1p, no gene assigned.
- hexacosanoyl-CoA + YOL011W_GPI_G3 → H+ + CoA + YOL011W_GPI_G4 in the endoplasmic reticulum. YOL011W_GPI_C26 saturated acyl chain is transferred to the sn-2 position_Gup1p, no gene assigned.
- YOL011W_misfolding → YOL011W_subunit in the cytoplasm. YOL011W_degradation_misfolding_c, no gene assigned.
- 858 H2O + 858 ATP + YOL011W_subunit → 858 H+ + 858 phosphate + 27 L-glutamate + 14 L-methionine + 44 L-alanine + 20 L-glutamine + 858 ADP + 43 L-aspartate + 46 L-glycine + 22 L-arginine + 53 L-asparagine + 79 L-serine + 8 L-cysteine + 8 L-histidine + 33 L-isoleucine + 31 L-proline + 44 L-threonine + 11 L-tryptophan + 18 L-tyrosine + 57 L-leucine + 25 L-lysine + 39 L-phenylalanine + 39 L-valine in the cytoplasm. r_YOL011W_subunit_degradation, no gene assigned.
- 14 GDP-alpha-D-mannose + YOL011W_GPI_G6_M8 → 14 GDP + YOL011W_GPI_G6_M8_GNG_G1 in the Golgi. YOL011W GPI G6 M8 GLNG Golgi N linked glycosylation I sec Och1p complex, no gene assigned.
- 126 GDP-alpha-D-mannose + YOL011W_GPI_G6_M8_GNG_G1 → 126 GDP + YOL011W_GPI_G6_M8_GNG_G2 in the Golgi. YOL011W GPI G6 M8 GLNG Golgi N linked glycosylation II sec MPOLI complex, no gene assigned.
- 420 GDP-alpha-D-mannose + YOL011W_GPI_G6_M8_GNG_G2 → 420 GDP + YOL011W_GPI_G6_M8_GNG_G3 in the Golgi. YOL011W GPI G6 M8 GLNG Golgi N linked glycosylation III sec MPoLII complex, no gene assigned.
- 14 GDP-alpha-D-mannose + YOL011W_GPI_G6_M8_GNG_G3 → 14 GDP + YOL011W_GPI_G6_M8_GNG_G4 in the Golgi. YOL011W GPI G6 M8 GLNG Golgi N linked glycosylation II sec Mnn1p Mnn2p Mnn5p complex, no gene assigned.
- YOL011W_GPI_G6_M8_GNG_G4 → YOL011W_GPI_G6_M8_GNG_G4_mature in the Golgi. YOL011W_GPI_G6_M8_GNG_G4 Mature, no gene assigned.
- 15 H2O + 15 ATP + YOL020W → 15 H+ + 15 phosphate + 15 ADP + YOL020W_misf in the endoplasmic reticulum. YOL020W ERAD misfold sec Kar2p complex, no gene assigned.
- YOL020W_misf → YOL020W_misf_G1 in the endoplasmic reticulum. YOL020W_ERAD2B, no gene assigned.
- YOL020W_misf_G1 → YOL020W_misf_G2 in the endoplasmic reticulum. YOL020W_ER no real function3, no gene assigned.
- YOL020W_misf_G2 → YOL020W_misf_G3 in the endoplasmic reticulum. YOL020W_ER no real function4, no gene assigned.
- YOL020W_misf_G3 → YOL020W_misf_G4 in the endoplasmic reticulum. YOL020W_GPImisfoldII, no gene assigned.
- YOL020W_misf_G4 → YOL020W_misf_G5 in the endoplasmic reticulum. YOL020W_Survaliancecplx formation of misfoled protein_Yos9p_Hrd3p_Hrd1p_Usa1p_Der1p, no gene assigned.
- YOL020W_misf → YOL020W_misf2 in the endoplasmic reticulum. YOL020W_cycle_accumulation, no gene assigned.
- 150 H2O + 150 ATP + YOL020W_misf2 → 150 H+ + 150 phosphate + 150 ADP + YOL020W_misfolding_acc in the endoplasmic reticulum. YOL020W cycle accumulation sec acc kar2p complex, no gene assigned.
- YOL020W_misf_G6 → YOL020W_misfolding in the cytoplasm. YOL020W ERAD sec Dsk2p Rad23p Uba1p complex, no gene assigned.
- YOL020W_misfolding → YOL020W_subunit in the cytoplasm. YOL020W_degradation_misfolding_c, no gene assigned.
- 769 H2O + 769 ATP + YOL020W_subunit → 769 H+ + 769 phosphate + 21 L-glutamate + 12 L-methionine + 41 L-alanine + 15 L-glutamine + 769 ADP + 21 L-aspartate + 53 L-glycine + 19 L-arginine + 21 L-asparagine + 55 L-serine + 14 L-cysteine + 14 L-histidine + 61 L-isoleucine + 19 L-proline + 21 L-threonine + 17 L-tryptophan + 16 L-tyrosine + 57 L-leucine + 30 L-lysine + 41 L-phenylalanine + 45 L-valine in the cytoplasm. r_YOL020W_subunit_degradation, no gene assigned.
- H2O + GTP + YOL020W → H+ + phosphate + GDP + YOL020W_COP_coated in the endoplasmic reticulum. YOL020W_COPII_TransM_ERGL1B_sec_Sec12p_Sar1p_Sec23p_Sec24p_Bet1p_Bos1p_complex Pre budding complex forming for soluble proteins, no gene assigned.
- YOL020W → YOL020W_mature in the Golgi. YOL020W Mature, no gene assigned.
- YOL033W_peptide → YOL033W_folding in the mitochondrion. YOL033W folding into m, no gene assigned.
- YOL033W_folding → YOL033W_misfolding in the mitochondrion. YOL033W Misfolding, no gene assigned.
- YOL033W_misfolding → YOL033W_subunit in the mitochondrion. YOL033W Misfolding, no gene assigned.
- YOL052C_peptide → YOL052C_folding in the nucleus. YOL052C folding into n, no gene assigned.
- YOL052C_folding → YOL052C_misfolding in the nucleus. YOL052C Misfolding, no gene assigned.
- YOL052C_misfolding → YOL052C_subunit in the nucleus. YOL052C Misfolding, no gene assigned.
- 10 H2O + 10 ATP + YOL065C → 10 H+ + 10 phosphate + 10 ADP + YOL065C_misf in the endoplasmic reticulum. YOL065C ERAD misfold sec Kar2p complex, no gene assigned.
- YOL065C_misf → YOL065C_misf_G1 in the endoplasmic reticulum. YOL065C_ERAD2B, no gene assigned.
- YOL065C_misf_G1 → YOL065C_misf_G2 in the endoplasmic reticulum. YOL065C_ER no real function3, no gene assigned.
- YOL065C_misf_G2 → YOL065C_misf_G3 in the endoplasmic reticulum. YOL065C_ER no real function4, no gene assigned.
- YOL065C_misf_G3 → YOL065C_misf_G4 in the endoplasmic reticulum. YOL065C_GPImisfoldII, no gene assigned.
- YOL065C_misf_G4 → YOL065C_misf_G5 in the endoplasmic reticulum. YOL065C_Survaliancecplx formation of misfoled protein_Yos9p_Hrd3p_Hrd1p_Usa1p_Der1p, no gene assigned.
- YOL065C_misf → YOL065C_misf2 in the endoplasmic reticulum. YOL065C_cycle_accumulation, no gene assigned.
- 100 H2O + 100 ATP + YOL065C_misf2 → 100 H+ + 100 phosphate + 100 ADP + YOL065C_misfolding_acc in the endoplasmic reticulum. YOL065C cycle accumulation sec acc kar2p complex, no gene assigned.
- YOL065C_misf_G6 → YOL065C_misfolding in the cytoplasm. YOL065C ERAD sec Dsk2p Rad23p Uba1p complex, no gene assigned.
- YOL065C_misfolding → YOL065C_subunit in the cytoplasm. YOL065C_degradation_misfolding_c, no gene assigned.
- 499 H2O + 499 ATP + YOL065C_subunit → 499 H+ + 499 phosphate + 22 L-glutamate + 4 L-methionine + 13 L-alanine + 13 L-glutamine + 499 ADP + 18 L-aspartate + 25 L-glycine + 17 L-arginine + 27 L-asparagine + 26 L-serine + 9 L-cysteine + 8 L-histidine + 22 L-isoleucine + 16 L-proline + 28 L-threonine + 8 L-tryptophan + 17 L-tyrosine + 45 L-leucine + 24 L-lysine + 18 L-phenylalanine + 25 L-valine in the cytoplasm. r_YOL065C_subunit_degradation, no gene assigned.
- H2O + GTP + YOL065C → H+ + phosphate + GDP + YOL065C_COP_coated in the endoplasmic reticulum. YOL065C_s_COPII_normal_ERGL1A_sec_Sec12p_Sar1p_Sec23p_Sec24p_Erv29p_Bet1p_Bos1p_complex Pre budding complex forming for soluble proteins, no gene assigned.
- YOL065C → YOL065C_mature in the Golgi. YOL065C Mature, no gene assigned.
- YOL068C_peptide → YOL068C_folding in the nucleus. YOL068C folding into n, no gene assigned.
- YOL068C_folding → YOL068C_misfolding in the nucleus. YOL068C Misfolding, no gene assigned.
- YOL068C_misfolding → YOL068C_subunit in the nucleus. YOL068C Misfolding, no gene assigned.
- YOL075C_misfolding → YOL075C_subunit in the cytoplasm. YOL075C_degradation_misfolding_c, no gene assigned.
- 1682 H2O + 1682 ATP + YOL075C_subunit → 1682 H+ + 1682 phosphate + 69 L-glutamate + 37 L-methionine + 76 L-alanine + 42 L-glutamine + 1682 ADP + 60 L-aspartate + 80 L-glycine + 55 L-arginine + 64 L-asparagine + 110 L-serine + 27 L-cysteine + 23 L-histidine + 95 L-isoleucine + 43 L-proline + 86 L-threonine + 11 L-tryptophan + 49 L-tyrosine + 143 L-leucine + 69 L-lysine + 75 L-phenylalanine + 81 L-valine in the cytoplasm. r_YOL075C_subunit_degradation, no gene assigned.
- 9 GDP-alpha-D-mannose + YOL075C_M8 → 9 GDP + YOL075C_M8_GNG_G1 in the Golgi. YOL075C M8 GLNG Golgi N linked glycosylation I sec Och1p complex, no gene assigned.
- 81 GDP-alpha-D-mannose + YOL075C_M8_GNG_G1 → 81 GDP + YOL075C_M8_GNG_G2 in the Golgi. YOL075C M8 GLNG Golgi N linked glycosylation II sec MPOLI complex, no gene assigned.
- 270 GDP-alpha-D-mannose + YOL075C_M8_GNG_G2 → 270 GDP + YOL075C_M8_GNG_G3 in the Golgi. YOL075C M8 GLNG Golgi N linked glycosylation III sec MPoLII complex, no gene assigned.
- 9 GDP-alpha-D-mannose + YOL075C_M8_GNG_G3 → 9 GDP + YOL075C_M8_GNG_G4 in the Golgi. YOL075C M8 GLNG Golgi N linked glycosylation II sec Mnn1p Mnn2p Mnn5p complex, no gene assigned.
- YOL075C_M8_GNG_G4 → YOL075C_M8_GNG_G4_mature in the Golgi. YOL075C_M8_GNG_G4 Mature, no gene assigned.
- YOL077W_A_peptide → YOL077W_A_folding in the mitochondrion. YOL077W_A folding into m, no gene assigned.
- YOL077W_A_folding → YOL077W_A_misfolding in the mitochondrion. YOL077W_A Misfolding, no gene assigned.
- YOL077W_A_misfolding → YOL077W_A_subunit in the mitochondrion. YOL077W_A Misfolding, no gene assigned.
- YOL092W_misfolding → YOL092W_subunit in the cytoplasm. YOL092W_degradation_misfolding_c, no gene assigned.
- 400 H2O + 400 ATP + YOL092W_subunit → 400 H+ + 400 phosphate + 12 L-glutamate + 9 L-methionine + 14 L-alanine + 13 L-glutamine + 400 ADP + 14 L-aspartate + 17 L-glycine + 8 L-arginine + 21 L-asparagine + 27 L-serine + 5 L-cysteine + 3 L-histidine + 30 L-isoleucine + 16 L-proline + 8 L-threonine + 7 L-tryptophan + 12 L-tyrosine + 38 L-leucine + 9 L-lysine + 22 L-phenylalanine + 24 L-valine in the cytoplasm. r_YOL092W_subunit_degradation, no gene assigned.
- 3 GDP-alpha-D-mannose + YOL092W_M8 → 3 GDP + YOL092W_M8_GNG_G1 in the Golgi. YOL092W M8 GLNG Golgi N linked glycosylation I sec Och1p complex, no gene assigned.
- 27 GDP-alpha-D-mannose + YOL092W_M8_GNG_G1 → 27 GDP + YOL092W_M8_GNG_G2 in the Golgi. YOL092W M8 GLNG Golgi N linked glycosylation II sec MPOLI complex, no gene assigned.
- 90 GDP-alpha-D-mannose + YOL092W_M8_GNG_G2 → 90 GDP + YOL092W_M8_GNG_G3 in the Golgi. YOL092W M8 GLNG Golgi N linked glycosylation III sec MPoLII complex, no gene assigned.
- 3 GDP-alpha-D-mannose + YOL092W_M8_GNG_G3 → 3 GDP + YOL092W_M8_GNG_G4 in the Golgi. YOL092W M8 GLNG Golgi N linked glycosylation II sec Mnn1p Mnn2p Mnn5p complex, no gene assigned.
- YOL092W_M8_GNG_G4 → YOL092W_M8_GNG_G4_mature in the Golgi. YOL092W_M8_GNG_G4 Mature, no gene assigned.
- YOL096C_peptide → YOL096C_folding in the mitochondrion. YOL096C folding into m, no gene assigned.
- YOL096C_folding → YOL096C_misfolding in the mitochondrion. YOL096C Misfolding, no gene assigned.
- YOL096C_misfolding → YOL096C_subunit in the mitochondrion. YOL096C Misfolding, no gene assigned.
- YOL103W_misfolding → YOL103W_subunit in the cytoplasm. YOL103W_degradation_misfolding_c, no gene assigned.
- 791 H2O + 791 ATP + YOL103W_subunit → 791 H+ + 791 phosphate + 25 L-glutamate + 16 L-methionine + 45 L-alanine + 23 L-glutamine + 791 ADP + 22 L-aspartate + 52 L-glycine + 20 L-arginine + 24 L-asparagine + 55 L-serine + 10 L-cysteine + 10 L-histidine + 57 L-isoleucine + 20 L-proline + 43 L-threonine + 9 L-tryptophan + 15 L-tyrosine + 52 L-leucine + 32 L-lysine + 42 L-phenylalanine + 38 L-valine in the cytoplasm. r_YOL103W_subunit_degradation, no gene assigned.
- GDP-alpha-D-mannose + YOL103W_M8 → GDP + YOL103W_M8_GNG_G1 in the Golgi. YOL103W M8 GLNG Golgi N linked glycosylation I sec Och1p complex, no gene assigned.
- 9 GDP-alpha-D-mannose + YOL103W_M8_GNG_G1 → 9 GDP + YOL103W_M8_GNG_G2 in the Golgi. YOL103W M8 GLNG Golgi N linked glycosylation II sec MPOLI complex, no gene assigned.
- 30 GDP-alpha-D-mannose + YOL103W_M8_GNG_G2 → 30 GDP + YOL103W_M8_GNG_G3 in the Golgi. YOL103W M8 GLNG Golgi N linked glycosylation III sec MPoLII complex, no gene assigned.
- GDP-alpha-D-mannose + YOL103W_M8_GNG_G3 → GDP + YOL103W_M8_GNG_G4 in the Golgi. YOL103W M8 GLNG Golgi N linked glycosylation II sec Mnn1p Mnn2p Mnn5p complex, no gene assigned.
- YOL103W_M8_GNG_G4 → YOL103W_M8_GNG_G4_mature in the Golgi. YOL103W_M8_GNG_G4 Mature, no gene assigned.
- 14 H2O + 14 ATP + YOL122C → 14 H+ + 14 phosphate + 14 ADP + YOL122C_misf in the endoplasmic reticulum. YOL122C ERAD misfold sec Kar2p complex, no gene assigned.
- YOL122C_misf → YOL122C_misf_G1 in the endoplasmic reticulum. YOL122C_ERAD2B, no gene assigned.
- YOL122C_misf_G1 → YOL122C_misf_G2 in the endoplasmic reticulum. YOL122C_ER no real function3, no gene assigned.
- YOL122C_misf_G2 → YOL122C_misf_G3 in the endoplasmic reticulum. YOL122C_ER no real function4, no gene assigned.
- YOL122C_misf_G3 → YOL122C_misf_G4 in the endoplasmic reticulum. YOL122C_GPImisfoldII, no gene assigned.
- YOL122C_misf_G4 → YOL122C_misf_G5 in the endoplasmic reticulum. YOL122C_Survaliancecplx formation of misfoled protein_Yos9p_Hrd3p_Hrd1p_Usa1p_Der1p, no gene assigned.
- YOL122C_misf → YOL122C_misf2 in the endoplasmic reticulum. YOL122C_cycle_accumulation, no gene assigned.
- 140 H2O + 140 ATP + YOL122C_misf2 → 140 H+ + 140 phosphate + 140 ADP + YOL122C_misfolding_acc in the endoplasmic reticulum. YOL122C cycle accumulation sec acc kar2p complex, no gene assigned.
- YOL122C_misf_G6 → YOL122C_misfolding in the cytoplasm. YOL122C ERAD sec Dsk2p Rad23p Uba1p complex, no gene assigned.
- YOL122C_misfolding → YOL122C_subunit in the cytoplasm. YOL122C_degradation_misfolding_c, no gene assigned.
- 747 H2O + 747 ATP + YOL122C_subunit → 747 H+ + 747 phosphate + 30 L-glutamate + 16 L-methionine + 50 L-alanine + 15 L-glutamine + 747 ADP + 22 L-aspartate + 31 L-glycine + 21 L-arginine + 25 L-asparagine + 50 L-serine + 15 L-cysteine + 11 L-histidine + 55 L-isoleucine + 19 L-proline + 29 L-threonine + 6 L-tryptophan + 18 L-tyrosine + 55 L-leucine + 26 L-lysine + 28 L-phenylalanine + 54 L-valine in the cytoplasm. r_YOL122C_subunit_degradation, no gene assigned.
- H2O + GTP + YOL122C → H+ + phosphate + GDP + YOL122C_COP_coated in the endoplasmic reticulum. YOL122C_COPII_TransM_ERGL1B_sec_Sec12p_Sar1p_Sec23p_Sec24p_Bet1p_Bos1p_complex Pre budding complex forming for soluble proteins, no gene assigned.
- YOL122C → YOL122C_mature in the Golgi. YOL122C Mature, no gene assigned.
- 22 H2O + 22 ATP + YOL130W → 22 H+ + 22 phosphate + 22 ADP + YOL130W_misf in the endoplasmic reticulum. YOL130W ERAD misfold sec Kar2p complex, no gene assigned.
- YOL130W_misf → YOL130W_misf_G1 in the endoplasmic reticulum. YOL130W_ERAD2B, no gene assigned.
- YOL130W_misf_G1 → YOL130W_misf_G2 in the endoplasmic reticulum. YOL130W_ER no real function3, no gene assigned.
- YOL130W_misf_G2 → YOL130W_misf_G3 in the endoplasmic reticulum. YOL130W_ER no real function4, no gene assigned.
- YOL130W_misf_G3 → YOL130W_misf_G4 in the endoplasmic reticulum. YOL130W_GPImisfoldII, no gene assigned.
- YOL130W_misf_G4 → YOL130W_misf_G5 in the endoplasmic reticulum. YOL130W_Survaliancecplx formation of misfoled protein_Yos9p_Hrd3p_Hrd1p_Usa1p_Der1p, no gene assigned.
- YOL130W_misf → YOL130W_misf2 in the endoplasmic reticulum. YOL130W_cycle_accumulation, no gene assigned.
- 220 H2O + 220 ATP + YOL130W_misf2 → 220 H+ + 220 phosphate + 220 ADP + YOL130W_misfolding_acc in the endoplasmic reticulum. YOL130W cycle accumulation sec acc kar2p complex, no gene assigned.
- YOL130W_misf_G6 → YOL130W_misfolding in the cytoplasm. YOL130W ERAD sec Dsk2p Rad23p Uba1p complex, no gene assigned.
- YOL130W_misfolding → YOL130W_subunit in the cytoplasm. YOL130W_degradation_misfolding_c, no gene assigned.
- 1116 H2O + 1116 ATP + YOL130W_subunit → 1116 H+ + 1116 phosphate + 56 L-glutamate + 23 L-methionine + 56 L-alanine + 33 L-glutamine + 1116 ADP + 50 L-aspartate + 37 L-glycine + 46 L-arginine + 47 L-asparagine + 110 L-serine + 11 L-cysteine + 25 L-histidine + 43 L-isoleucine + 46 L-proline + 53 L-threonine + 7 L-tryptophan + 24 L-tyrosine + 60 L-leucine + 50 L-lysine + 34 L-phenylalanine + 49 L-valine in the cytoplasm. r_YOL130W_subunit_degradation, no gene assigned.
- H2O + GTP + YOL130W → H+ + phosphate + GDP + YOL130W_COP_coated in the endoplasmic reticulum. YOL130W_COPII_TransM_ERGL1B_sec_Sec12p_Sar1p_Sec23p_Sec24p_Bet1p_Bos1p_complex Pre budding complex forming for soluble proteins, no gene assigned.
- YOL130W → YOL130W_mature in the Golgi. YOL130W Mature, no gene assigned.
- YOL140W_peptide → YOL140W_folding in the mitochondrion. YOL140W folding into m, no gene assigned.
- YOL140W_folding → YOL140W_misfolding in the mitochondrion. YOL140W Misfolding, no gene assigned.
- YOL140W_misfolding → YOL140W_subunit in the mitochondrion. YOL140W Misfolding, no gene assigned.
- YOL143C_peptide → YOL143C_folding in the nucleus. YOL143C folding into n, no gene assigned.
- YOL143C_folding → YOL143C_misfolding in the nucleus. YOL143C Misfolding, no gene assigned.
- YOL143C_misfolding → YOL143C_subunit in the nucleus. YOL143C Misfolding, no gene assigned.
- 16 H2O + 16 ATP + YOL152W → 16 H+ + 16 phosphate + 16 ADP + YOL152W_misf in the endoplasmic reticulum. YOL152W ERAD misfold sec Kar2p complex, no gene assigned.
- YOL152W_misf → YOL152W_misf_G1 in the endoplasmic reticulum. YOL152W_ERAD2B, no gene assigned.
- YOL152W_misf_G1 → YOL152W_misf_G2 in the endoplasmic reticulum. YOL152W_ER no real function3, no gene assigned.
- YOL152W_misf_G2 → YOL152W_misf_G3 in the endoplasmic reticulum. YOL152W_ER no real function4, no gene assigned.
- YOL152W_misf_G3 → YOL152W_misf_G4 in the endoplasmic reticulum. YOL152W_GPImisfoldII, no gene assigned.
- YOL152W_misf_G4 → YOL152W_misf_G5 in the endoplasmic reticulum. YOL152W_Survaliancecplx formation of misfoled protein_Yos9p_Hrd3p_Hrd1p_Usa1p_Der1p, no gene assigned.
- YOL152W_misf → YOL152W_misf2 in the endoplasmic reticulum. YOL152W_cycle_accumulation, no gene assigned.
- 160 H2O + 160 ATP + YOL152W_misf2 → 160 H+ + 160 phosphate + 160 ADP + YOL152W_misfolding_acc in the endoplasmic reticulum. YOL152W cycle accumulation sec acc kar2p complex, no gene assigned.
- YOL152W_misf_G6 → YOL152W_misfolding in the cytoplasm. YOL152W ERAD sec Dsk2p Rad23p Uba1p complex, no gene assigned.
- YOL152W_misfolding → YOL152W_subunit in the cytoplasm. YOL152W_degradation_misfolding_c, no gene assigned.
- 806 H2O + 806 ATP + YOL152W_subunit → 806 H+ + 806 phosphate + 27 L-glutamate + 14 L-methionine + 29 L-alanine + 18 L-glutamine + 806 ADP + 25 L-aspartate + 38 L-glycine + 30 L-arginine + 23 L-asparagine + 54 L-serine + 13 L-cysteine + 16 L-histidine + 56 L-isoleucine + 29 L-proline + 28 L-threonine + 11 L-tryptophan + 34 L-tyrosine + 59 L-leucine + 33 L-lysine + 40 L-phenylalanine + 44 L-valine in the cytoplasm. r_YOL152W_subunit_degradation, no gene assigned.
- H2O + GTP + YOL152W → H+ + phosphate + GDP + YOL152W_COP_coated in the endoplasmic reticulum. YOL152W_COPII_TransM_ERGL1B_sec_Sec12p_Sar1p_Sec23p_Sec24p_Bet1p_Bos1p_complex Pre budding complex forming for soluble proteins, no gene assigned.
- YOL152W → YOL152W_mature in the Golgi. YOL152W Mature, no gene assigned.
- YOL156W_misfolding → YOL156W_subunit in the cytoplasm. YOL156W_degradation_misfolding_c, no gene assigned.
- 737 H2O + 737 ATP + YOL156W_subunit → 737 H+ + 737 phosphate + 19 L-glutamate + 19 L-methionine + 38 L-alanine + 15 L-glutamine + 737 ADP + 19 L-aspartate + 54 L-glycine + 20 L-arginine + 24 L-asparagine + 47 L-serine + 10 L-cysteine + 5 L-histidine + 46 L-isoleucine + 18 L-proline + 40 L-threonine + 13 L-tryptophan + 25 L-tyrosine + 45 L-leucine + 25 L-lysine + 42 L-phenylalanine + 44 L-valine in the cytoplasm. r_YOL156W_subunit_degradation, no gene assigned.
- 2 GDP-alpha-D-mannose + YOL156W_M8 → 2 GDP + YOL156W_M8_GNG_G1 in the Golgi. YOL156W M8 GLNG Golgi N linked glycosylation I sec Och1p complex, no gene assigned.
- 18 GDP-alpha-D-mannose + YOL156W_M8_GNG_G1 → 18 GDP + YOL156W_M8_GNG_G2 in the Golgi. YOL156W M8 GLNG Golgi N linked glycosylation II sec MPOLI complex, no gene assigned.
- 60 GDP-alpha-D-mannose + YOL156W_M8_GNG_G2 → 60 GDP + YOL156W_M8_GNG_G3 in the Golgi. YOL156W M8 GLNG Golgi N linked glycosylation III sec MPoLII complex, no gene assigned.
- 2 GDP-alpha-D-mannose + YOL156W_M8_GNG_G3 → 2 GDP + YOL156W_M8_GNG_G4 in the Golgi. YOL156W M8 GLNG Golgi N linked glycosylation II sec Mnn1p Mnn2p Mnn5p complex, no gene assigned.
- YOL156W_M8_GNG_G4 → YOL156W_M8_GNG_G4_mature in the Golgi. YOL156W_M8_GNG_G4 Mature, no gene assigned.
- 14 H2O + 14 ATP + YOR002W → 14 H+ + 14 phosphate + 14 ADP + YOR002W_misf in the endoplasmic reticulum. YOR002W ERAD misfold sec Kar2p complex, no gene assigned.
- YOR002W_misf → YOR002W_misf_G1 in the endoplasmic reticulum. YOR002W_ERAD2B, no gene assigned.
- YOR002W_misf_G1 → YOR002W_misf_G2 in the endoplasmic reticulum. YOR002W_ER no real function3, no gene assigned.
- YOR002W_misf_G2 → YOR002W_misf_G3 in the endoplasmic reticulum. YOR002W_ER no real function4, no gene assigned.
- YOR002W_misf_G3 → YOR002W_misf_G4 in the endoplasmic reticulum. YOR002W_GPImisfoldII, no gene assigned.
- YOR002W_misf_G4 → YOR002W_misf_G5 in the endoplasmic reticulum. YOR002W sec Cue1p Ubc6p Ubc7p Hrd1p Hrd3p Der1p complex, no gene assigned.
- YOR002W_misf_G4 → YOR002W_misf_G5 in the endoplasmic reticulum. YOR002W_ERADM2_sec_Cue1p_Ubc6p_Ubc7p_Doa10p_complex, no gene assigned.
- YOR002W_misf → YOR002W_misf2 in the endoplasmic reticulum. YOR002W_cycle_accumulation, no gene assigned.
- 140 H2O + 140 ATP + YOR002W_misf2 → 140 H+ + 140 phosphate + 140 ADP + YOR002W_misfolding_acc in the endoplasmic reticulum. YOR002W cycle accumulation sec acc kar2p complex, no gene assigned.
- YOR002W_misf_G6 → YOR002W_misfolding in the cytoplasm. YOR002W ERAD sec Dsk2p Rad23p Uba1p complex, no gene assigned.
- YOR002W_misfolding → YOR002W_subunit in the cytoplasm. YOR002W_degradation_misfolding_c, no gene assigned.
- 707 H2O + 707 ATP + YOR002W_subunit → 707 H+ + 707 phosphate + 11 L-glutamate + 14 L-methionine + 35 L-alanine + 16 L-glutamine + 707 ADP + 15 L-aspartate + 28 L-glycine + 17 L-arginine + 20 L-asparagine + 44 L-serine + 9 L-cysteine + 12 L-histidine + 45 L-isoleucine + 34 L-proline + 22 L-threonine + 16 L-tryptophan + 35 L-tyrosine + 73 L-leucine + 24 L-lysine + 49 L-phenylalanine + 26 L-valine in the cytoplasm. r_YOR002W_subunit_degradation, no gene assigned.
- H2O + GTP + YOR002W → H+ + phosphate + GDP + YOR002W_COP_coated in the endoplasmic reticulum. YOR002W_COPII_TransM_ERGL1B_sec_Sec12p_Sar1p_Sec23p_Sec24p_Bet1p_Bos1p_complex Pre budding complex forming for soluble proteins, no gene assigned.
- YOR002W → YOR002W_mature in the Golgi. YOR002W Mature, no gene assigned.
- 35 H2O + 35 ATP + YOR011W → 35 H+ + 35 phosphate + 35 ADP + YOR011W_misf in the endoplasmic reticulum. YOR011W ERAD misfold sec Kar2p complex, no gene assigned.
- YOR011W_misf → YOR011W_misf_G1 in the endoplasmic reticulum. YOR011W_ERAD2B, no gene assigned.
- YOR011W_misf_G1 → YOR011W_misf_G2 in the endoplasmic reticulum. YOR011W_ER no real function3, no gene assigned.
- YOR011W_misf_G2 → YOR011W_misf_G3 in the endoplasmic reticulum. YOR011W_ER no real function4, no gene assigned.
- YOR011W_misf_G3 → YOR011W_misf_G4 in the endoplasmic reticulum. YOR011W_GPImisfoldII, no gene assigned.
- YOR011W_misf_G4 → YOR011W_misf_G5 in the endoplasmic reticulum. YOR011W_Survaliancecplx formation of misfoled protein_Yos9p_Hrd3p_Hrd1p_Usa1p_Der1p, no gene assigned.
- YOR011W_misf → YOR011W_misf2 in the endoplasmic reticulum. YOR011W_cycle_accumulation, no gene assigned.
- 350 H2O + 350 ATP + YOR011W_misf2 → 350 H+ + 350 phosphate + 350 ADP + YOR011W_misfolding_acc in the endoplasmic reticulum. YOR011W cycle accumulation sec acc kar2p complex, no gene assigned.
- YOR011W_misf_G6 → YOR011W_misfolding in the cytoplasm. YOR011W ERAD sec Dsk2p Rad23p Uba1p complex, no gene assigned.
- YOR011W_misfolding → YOR011W_subunit in the cytoplasm. YOR011W_degradation_misfolding_c, no gene assigned.
- 1812 H2O + 1812 ATP + YOR011W_subunit → 1812 H+ + 1812 phosphate + 59 L-glutamate + 28 L-methionine + 89 L-alanine + 53 L-glutamine + 1812 ADP + 70 L-aspartate + 77 L-glycine + 43 L-arginine + 70 L-asparagine + 125 L-serine + 26 L-cysteine + 26 L-histidine + 94 L-isoleucine + 48 L-proline + 86 L-threonine + 21 L-tryptophan + 67 L-tyrosine + 145 L-leucine + 83 L-lysine + 103 L-phenylalanine + 82 L-valine in the cytoplasm. r_YOR011W_subunit_degradation, no gene assigned.
- H2O + GTP + YOR011W → H+ + phosphate + GDP + YOR011W_COP_coated in the endoplasmic reticulum. YOR011W_COPII_TransM_ERGL1B_sec_Sec12p_Sar1p_Sec23p_Sec24p_Bet1p_Bos1p_complex Pre budding complex forming for soluble proteins, no gene assigned.
- YOR011W → YOR011W_mature in the Golgi. YOR011W Mature, no gene assigned.
- YOR040W_peptide → YOR040W_folding in the mitochondrion. YOR040W folding into m, no gene assigned.
- YOR040W_folding → YOR040W_misfolding in the mitochondrion. YOR040W Misfolding, no gene assigned.
- YOR040W_misfolding → YOR040W_subunit in the mitochondrion. YOR040W Misfolding, no gene assigned.
- YOR065W_peptide → YOR065W_folding in the mitochondrion. YOR065W folding into m, no gene assigned.
- YOR065W_folding → YOR065W_misfolding in the mitochondrion. YOR065W Misfolding, no gene assigned.
- YOR065W_misfolding → YOR065W_subunit in the mitochondrion. YOR065W Misfolding, no gene assigned.
- 14 H2O + 14 ATP + YOR067C → 14 H+ + 14 phosphate + 14 ADP + YOR067C_misf in the endoplasmic reticulum. YOR067C ERAD misfold sec Kar2p complex, no gene assigned.
- YOR067C_misf → YOR067C_misf_G1 in the endoplasmic reticulum. YOR067C_ERAD2B, no gene assigned.
- YOR067C_misf_G1 → YOR067C_misf_G2 in the endoplasmic reticulum. YOR067C_ER no real function3, no gene assigned.
- YOR067C_misf_G2 → YOR067C_misf_G3 in the endoplasmic reticulum. YOR067C_ER no real function4, no gene assigned.
- YOR067C_misf_G3 → YOR067C_misf_G4 in the endoplasmic reticulum. YOR067C_GPImisfoldII, no gene assigned.
- YOR067C_misf_G4 → YOR067C_misf_G5 in the endoplasmic reticulum. YOR067C sec Cue1p Ubc6p Ubc7p Hrd1p Hrd3p Der1p complex, no gene assigned.
- YOR067C_misf_G4 → YOR067C_misf_G5 in the endoplasmic reticulum. YOR067C_ERADM2_sec_Cue1p_Ubc6p_Ubc7p_Doa10p_complex, no gene assigned.
- YOR067C_misf → YOR067C_misf2 in the endoplasmic reticulum. YOR067C_cycle_accumulation, no gene assigned.
- 140 H2O + 140 ATP + YOR067C_misf2 → 140 H+ + 140 phosphate + 140 ADP + YOR067C_misfolding_acc in the endoplasmic reticulum. YOR067C cycle accumulation sec acc kar2p complex, no gene assigned.
- YOR067C_misf_G6 → YOR067C_misfolding in the cytoplasm. YOR067C ERAD sec Dsk2p Rad23p Uba1p complex, no gene assigned.
- YOR067C_misfolding → YOR067C_subunit in the cytoplasm. YOR067C_degradation_misfolding_c, no gene assigned.
- 750 H2O + 750 ATP + YOR067C_subunit → 750 H+ + 750 phosphate + 16 L-glutamate + 9 L-methionine + 32 L-alanine + 17 L-glutamine + 750 ADP + 19 L-aspartate + 21 L-glycine + 21 L-arginine + 19 L-asparagine + 37 L-serine + 8 L-cysteine + 10 L-histidine + 48 L-isoleucine + 26 L-proline + 31 L-threonine + 15 L-tryptophan + 29 L-tyrosine + 81 L-leucine + 38 L-lysine + 60 L-phenylalanine + 41 L-valine in the cytoplasm. r_YOR067C_subunit_degradation, no gene assigned.
- H2O + GTP + YOR067C → H+ + phosphate + GDP + YOR067C_COP_coated in the endoplasmic reticulum. YOR067C_COPII_TransM_ERGL1B_sec_Sec12p_Sar1p_Sec23p_Sec24p_Bet1p_Bos1p_complex Pre budding complex forming for soluble proteins, no gene assigned.
- YOR067C → YOR067C_mature in the Golgi. YOR067C Mature, no gene assigned.
- 15 H2O + 15 ATP + YOR071C → 15 H+ + 15 phosphate + 15 ADP + YOR071C_misf in the endoplasmic reticulum. YOR071C ERAD misfold sec Kar2p complex, no gene assigned.
- YOR071C_misf → YOR071C_misf_G1 in the endoplasmic reticulum. YOR071C_ERAD2B, no gene assigned.
- YOR071C_misf_G1 → YOR071C_misf_G2 in the endoplasmic reticulum. YOR071C_ER no real function3, no gene assigned.
- YOR071C_misf_G2 → YOR071C_misf_G3 in the endoplasmic reticulum. YOR071C_ER no real function4, no gene assigned.
- YOR071C_misf_G3 → YOR071C_misf_G4 in the endoplasmic reticulum. YOR071C_GPImisfoldII, no gene assigned.
- YOR071C_misf_G4 → YOR071C_misf_G5 in the endoplasmic reticulum. YOR071C_Survaliancecplx formation of misfoled protein_Yos9p_Hrd3p_Hrd1p_Usa1p_Der1p, no gene assigned.
- YOR071C_misf → YOR071C_misf2 in the endoplasmic reticulum. YOR071C_cycle_accumulation, no gene assigned.
- 150 H2O + 150 ATP + YOR071C_misf2 → 150 H+ + 150 phosphate + 150 ADP + YOR071C_misfolding_acc in the endoplasmic reticulum. YOR071C cycle accumulation sec acc kar2p complex, no gene assigned.
- YOR071C_misf_G6 → YOR071C_misfolding in the cytoplasm. YOR071C ERAD sec Dsk2p Rad23p Uba1p complex, no gene assigned.
- YOR071C_misfolding → YOR071C_subunit in the cytoplasm. YOR071C_degradation_misfolding_c, no gene assigned.
- 777 H2O + 777 ATP + YOR071C_subunit → 777 H+ + 777 phosphate + 19 L-glutamate + 22 L-methionine + 41 L-alanine + 11 L-glutamine + 777 ADP + 19 L-aspartate + 45 L-glycine + 15 L-arginine + 29 L-asparagine + 61 L-serine + 15 L-cysteine + 11 L-histidine + 46 L-isoleucine + 21 L-proline + 40 L-threonine + 20 L-tryptophan + 32 L-tyrosine + 45 L-leucine + 25 L-lysine + 46 L-phenylalanine + 36 L-valine in the cytoplasm. r_YOR071C_subunit_degradation, no gene assigned.
- H2O + GTP + YOR071C → H+ + phosphate + GDP + YOR071C_COP_coated in the endoplasmic reticulum. YOR071C_COPII_TransM_ERGL1B_sec_Sec12p_Sar1p_Sec23p_Sec24p_Bet1p_Bos1p_complex Pre budding complex forming for soluble proteins, no gene assigned.
- YOR071C → YOR071C_mature in the Golgi. YOR071C Mature, no gene assigned.
- YOR074C_peptide → YOR074C_folding in the nucleus. YOR074C folding into n, no gene assigned.
- YOR074C_folding → YOR074C_misfolding in the nucleus. YOR074C Misfolding, no gene assigned.
- YOR074C_misfolding → YOR074C_subunit in the nucleus. YOR074C Misfolding, no gene assigned.
- YOR081C_misfolding → YOR081C_subunit in the cytoplasm. YOR081C_degradation_misfolding_c, no gene assigned.
- 973 H2O + 973 ATP + YOR081C_subunit → 973 H+ + 973 phosphate + 30 L-glutamate + 23 L-methionine + 34 L-alanine + 34 L-glutamine + 973 ADP + 33 L-aspartate + 30 L-glycine + 29 L-arginine + 57 L-asparagine + 86 L-serine + 7 L-cysteine + 21 L-histidine + 51 L-isoleucine + 39 L-proline + 48 L-threonine + 8 L-tryptophan + 19 L-tyrosine + 85 L-leucine + 48 L-lysine + 42 L-phenylalanine + 26 L-valine in the cytoplasm. r_YOR081C_subunit_degradation, no gene assigned.
- 10 GDP-alpha-D-mannose + YOR081C_M8 → 10 GDP + YOR081C_M8_GNG_G1 in the Golgi. YOR081C M8 GLNG Golgi N linked glycosylation I sec Och1p complex, no gene assigned.
- 90 GDP-alpha-D-mannose + YOR081C_M8_GNG_G1 → 90 GDP + YOR081C_M8_GNG_G2 in the Golgi. YOR081C M8 GLNG Golgi N linked glycosylation II sec MPOLI complex, no gene assigned.
- 300 GDP-alpha-D-mannose + YOR081C_M8_GNG_G2 → 300 GDP + YOR081C_M8_GNG_G3 in the Golgi. YOR081C M8 GLNG Golgi N linked glycosylation III sec MPoLII complex, no gene assigned.
- 10 GDP-alpha-D-mannose + YOR081C_M8_GNG_G3 → 10 GDP + YOR081C_M8_GNG_G4 in the Golgi. YOR081C M8 GLNG Golgi N linked glycosylation II sec Mnn1p Mnn2p Mnn5p complex, no gene assigned.
- YOR081C_M8_GNG_G4 → YOR081C_M8_GNG_G4_mature in the Golgi. YOR081C_M8_GNG_G4 Mature, no gene assigned.
- YOR095C_peptide → YOR095C_folding in the nucleus. YOR095C folding into n, no gene assigned.
- YOR095C_folding → YOR095C_misfolding in the nucleus. YOR095C Misfolding, no gene assigned.
- YOR095C_misfolding → YOR095C_subunit in the nucleus. YOR095C Misfolding, no gene assigned.
- YOR099W_misfolding → YOR099W_subunit in the cytoplasm. YOR099W_degradation_misfolding_c, no gene assigned.
- 483 H2O + 483 ATP + YOR099W_subunit → 483 H+ + 483 phosphate + 25 L-glutamate + 7 L-methionine + 22 L-alanine + 4 L-glutamine + 483 ADP + 28 L-aspartate + 19 L-glycine + 17 L-arginine + 14 L-asparagine + 30 L-serine + 7 L-cysteine + 15 L-histidine + 20 L-isoleucine + 17 L-proline + 17 L-threonine + 11 L-tryptophan + 26 L-tyrosine + 21 L-leucine + 26 L-lysine + 28 L-phenylalanine + 19 L-valine in the cytoplasm. r_YOR099W_subunit_degradation, no gene assigned.
- GDP-alpha-D-mannose + YOR099W_M8 → GDP + YOR099W_M8_GNG_G1 in the Golgi. YOR099W M8 GLNG Golgi N linked glycosylation I sec Och1p complex, no gene assigned.
- 9 GDP-alpha-D-mannose + YOR099W_M8_GNG_G1 → 9 GDP + YOR099W_M8_GNG_G2 in the Golgi. YOR099W M8 GLNG Golgi N linked glycosylation II sec MPOLI complex, no gene assigned.
- 30 GDP-alpha-D-mannose + YOR099W_M8_GNG_G2 → 30 GDP + YOR099W_M8_GNG_G3 in the Golgi. YOR099W M8 GLNG Golgi N linked glycosylation III sec MPoLII complex, no gene assigned.
- GDP-alpha-D-mannose + YOR099W_M8_GNG_G3 → GDP + YOR099W_M8_GNG_G4 in the Golgi. YOR099W M8 GLNG Golgi N linked glycosylation II sec Mnn1p Mnn2p Mnn5p complex, no gene assigned.
- YOR099W_M8_GNG_G4 → YOR099W_M8_GNG_G4_mature in the Golgi. YOR099W_M8_GNG_G4 Mature, no gene assigned.
- YOR100C_peptide → YOR100C_folding in the mitochondrion. YOR100C folding into m, no gene assigned.
- YOR100C_folding → YOR100C_misfolding in the mitochondrion. YOR100C Misfolding, no gene assigned.
- YOR100C_misfolding → YOR100C_subunit in the mitochondrion. YOR100C Misfolding, no gene assigned.
- YOR108W_peptide → YOR108W_folding in the mitochondrion. YOR108W folding into m, no gene assigned.
- YOR108W_folding → YOR108W_misfolding in the mitochondrion. YOR108W Misfolding, no gene assigned.
- YOR108W_misfolding → YOR108W_subunit in the mitochondrion. YOR108W Misfolding, no gene assigned.
- YOR125C_peptide → YOR125C_folding in the mitochondrion. YOR125C folding into m, no gene assigned.
- YOR125C_folding → YOR125C_misfolding in the mitochondrion. YOR125C Misfolding, no gene assigned.
- YOR125C_misfolding → YOR125C_subunit in the mitochondrion. YOR125C Misfolding, no gene assigned.
- YOR130C_peptide → YOR130C_folding in the mitochondrion. YOR130C folding into m, no gene assigned.
- YOR130C_folding → YOR130C_misfolding in the mitochondrion. YOR130C Misfolding, no gene assigned.
- YOR130C_misfolding → YOR130C_subunit in the mitochondrion. YOR130C Misfolding, no gene assigned.